halo_metacycmodel_60 (Halo-GEM): genome-scale metabolic model of an organism that the file does not name (continued)
- trans-zeatin biosynthesis: 2, 1
- N-end rule pathway I (prokaryotic): 2, 1
- formaldehyde oxidation II (glutathione-dependent): 2, 2
- nitrate reduction VIIIb (dissimilatory): 2, 3
- NADH to cytochrome bo oxidase electron transfer II: 2, 6
- NADH to cytochrome bd oxidase electron transfer II: 2, 5
- NAD/NADP-NADH/NADPH mitochondrial interconversion (yeast): 2, 3
- NADH to cytochrome bo oxidase electron transfer I: 2, 6
- succinate to cytochrome bo oxidase electron transfer: 2, 8
- syringate degradation: 2, 2
- methylgallate degradation: 2, 2
- protocatechuate degradation I (meta-cleavage pathway): 2, 2
- N-end rule pathway II (prokaryotic): 2, 1
- L-lysine degradation XI (mammalian): 2, 6
- aerobic respiration III (alternative oxidase pathway): 2, 6
- NADH to cytochrome bd oxidase electron transfer I: 2, 5
- pyruvate fermentation to acetate V: 2, 7
- desferrioxamine E biosynthesis: 2, 2
- desferrioxamine B biosynthesis: 2, 2
- nicotinate degradation III: 2, 2
- NADH to fumarate electron transfer: 2, 5
- nitrate reduction VIII (dissimilatory): 2, 3
- succinate to cytochrome bd oxidase electron transfer: 2, 7
- poly(ribitol phosphate) wall teichoic acid biosynthesis I (B. subtilis): 2, 2
- proline betaine degradation: 2, 3
- UDP-N-acetyl-alpha-D-mannosaminouronate biosynthesis: 2, 2
- isoprene degradation: 2, 1
- NAD biosynthesis from 2-amino-3-carboxymuconate semialdehyde: 2, 2
- Methanobacterium thermoautotrophicum biosynthetic metabolism: 2, 2
- L-arginine degradation VI (arginase 2 pathway): 2, 2
- hydroxymethylpyrimidine salvage: 2, 4
- 4-amino-2-methyl-5-diphosphomethylpyrimidine biosynthesis: 2, 5
- NAD phosphorylation and transhydrogenation: 2, 3
- L-cysteine biosynthesis IX (Trichomonas vaginalis): 2, 2
- pyridoxal 5'-phosphate salvage I: 2, 1
- chitin biosynthesis: 2, 4
- starch biosynthesis: 2, 4
- cardiolipin biosynthesis II: 2, 3
- cardiolipin biosynthesis III: 2, 3
- phosphatidylglycerol biosynthesis I (plastidic): 2, 3
- phosphatidylglycerol biosynthesis II (non-plastidic): 2, 3
- peptidoglycan biosynthesis I (meso-diaminopimelate containing): 2, 2
- beta-(1,4)-mannan degradation: 2, 2
- beta-1,4-D-mannosyl-N-acetyl-D-glucosamine degradation: 2, 2
- C4 photosynthetic carbon assimilation cycle, NADP-ME type: 2, 2
- lyngbyatoxin biosynthesis: 2, 2
- 10,13-epoxy-11-methyl-octadecadienoate biosynthesis: 2, 2
- NAD salvage pathway II (PNC IV cycle): 2, 2
- arabidopyrone biosynthesis: 2, 1
- formate assimilation into 5,10-methylenetetrahydrofolate: 2, 2
- bis(guanylyl molybdenum cofactor) biosynthesis: 2, 1
- autoinducer CAI-1 biosynthesis: 1, 1
- hydrogen sulfide biosynthesis II (mammalian): 1, 2
- L-lactaldehyde degradation (aerobic): 1, 2
- L-ascorbate biosynthesis IV: 1, 1
- oleate biosynthesis III (cyanobacteria): 1, 2
- 3,6-anhydro-alpha-L-galactopyranose degradation: 1, 1
- D-galacturonate degradation I: 1, 1
- 4-deoxy-L-threo-hex-4-enopyranuronate degradation: 1, 1
- D-glucosaminate degradation: 1, 1
- Kdo transfer to lipid IVA II: 1, 1
- L-serine biosynthesis II: 1, 1
- [2Fe-2S] iron-sulfur cluster biosynthesis: 1, 1
- mevalonate degradation: 1, 1
- 4-hydroxymandelate degradation: 1, 1
- heme a biosynthesis: 1, 2
- 6-hydroxymethyl-dihydropterin diphosphate biosynthesis V (Pyrococcus): 1, 2
- guanine and guanosine salvage II: 1, 2
- L-arginine degradation XII: 1, 1
- L-arginine degradation X (arginine monooxygenase pathway): 1, 1
- drosopterin and aurodrosopterin biosynthesis: 1, 1
- tetrahydromonapterin biosynthesis: 1, 1
- threo-tetrahydrobiopterin biosynthesis: 1, 1
- erythro-tetrahydrobiopterin biosynthesis II: 1, 1
- erythro-tetrahydrobiopterin biosynthesis I: 1, 1
- glutathione-mediated detoxification II: 1, 3
- ipsdienol biosynthesis: 1, 1
- (3R)-linalool biosynthesis: 1, 1
- viridicatumtoxin biosynthesis: 1, 1
- linalool biosynthesis I: 1, 1
- (3S)-linalool biosynthesis: 1, 1
- geranyl diphosphate biosynthesis: 1, 1
- folate polyglutamylation: 1, 2
- glycine betaine degradation II (mammalian): 1, 2
- glycine biosynthesis I: 1, 2
- glycolate and glyoxylate degradation III: 1, 3
- nitrate reduction V (assimilatory): 1, 4
- nitrate reduction VI (assimilatory): 1, 4
- L-glutamate biosynthesis III: 1, 4
- L-glutamate degradation IX (via 4-aminobutanoate): 1, 1
- ergothioneine biosynthesis I (bacteria): 1, 1
- homoglutathione biosynthesis: 1, 1
- cyclooctatin biosynthesis: 1, 1
- glutathione-peroxide redox reactions: 1, 1
- L-glutamine degradation I: 1, 1
- L-glutamate biosynthesis II: 1, 1
- L-glutamate degradation X: 1, 1
- 3,3'-thiodipropanoate degradation: 1, 1
- D-gluconate degradation: 1, 1
- L-idonate degradation: 1, 1
- sorbitol biosynthesis II: 1, 1
- trehalose degradation II (cytosolic): 1, 1
- trehalose degradation IV: 1, 1
- oleate beta-oxidation (thioesterase-dependent, yeast): 1, 1
- oleate beta-oxidation: 1, 1
- stachyose degradation: 1, 1
- D-glucarate degradation I: 1, 2
- 2-O-alpha-mannosyl-D-glycerate degradation: 1, 2
- D-galactarate degradation I: 1, 2
- D-altritol and galactitol degradation: 1, 1
- 4-aminobutanoate degradation V: 1, 2
- felinine and 3-methyl-3-sulfanylbutan-1-ol biosynthesis: 1, 1
- D-serine degradation: 1, 1
- L-tryptophan degradation II (via pyruvate): 1, 1
- L-cysteine degradation II: 1, 1
- L-serine degradation: 1, 1
- L-cysteine biosynthesis III (from L-homocysteine): 1, 1
- L-methionine degradation II: 1, 1
- hypoglycin biosynthesis: 1, 1
- sucrose degradation I (sucrose phosphotransferase): 1, 1
- sucrose degradation VII (sucrose 3-dehydrogenase): 1, 1
- mannitol cycle: 1, 1
- methyl phomopsenoate biosynthesis: 1, 1
- monoacylglycerol metabolism (yeast): 1, 1
- carbon tetrachloride degradation II: 1, 1
- GDP-D-glycero-alpha-D-manno-heptose biosynthesis: 1, 1
- methylglyoxal degradation III: 1, 2
- sulfide oxidation IV (metazoa): 1, 1
- sulfide oxidation III (persulfide dioxygenase): 1, 1
- sulfur oxidation I (aerobic): 1, 1
- tetramethylpyrazine degradation: 1, 1
- D-threitol degradation: 1, 1
- tRNA-uridine 2-thiolation (thermophilic bacteria): 1, 1
- tRNA-uridine 2-thiolation (mammalian mitochondria): 1, 1
- tRNA-uridine 2-thiolation (cytoplasmic): 1, 1
- L-alanine biosynthesis III: 1, 1
- phosphatidylcholine resynthesis via glycerophosphocholine: 1, 1
- daunorubicin biosynthesis: 1, 1
- aclacinomycin biosynthesis: 1, 1
- guanylyl molybdenum cofactor biosynthesis: 1, 1
- DIBOA-glucoside biosynthesis: 1, 2
- demethylmenaquinol-8 biosynthesis I: 1, 1
- vancomycin resistance I: 1, 1
- polymyxin resistance: 1, 1
- phosphatidate metabolism, as a signaling molecule: 1, 1
- guanosine deoxyribonucleotides de novo biosynthesis I: 1, 2
- 4-chlorocatechol degradation: 1, 1
- chlorosalicylate degradation: 1, 1
- adenosine deoxyribonucleotides de novo biosynthesis: 1, 1
- pyrimidine ribonucleosides salvage I: 1, 1
- pyrimidine ribonucleosides degradation: 1, 1
- pyrimidine ribonucleosides salvage II: 1, 1
- pyrimidine ribonucleosides salvage III: 1, 1
- pyrimidine nucleobases salvage II: 1, 1
- homocysteine and cysteine interconversion: 1, 1
- UTP and CTP dephosphorylation I: 1, 1
- UTP and CTP dephosphorylation II: 1, 1
- dimethylsulfoniopropanoate degradation III (demethylation): 1, 1
- polybrominated dihydroxylated diphenyl ethers biosynthesis: 1, 1
- spongiadioxin C biosynthesis: 1, 1
- polybrominated phenols biosynthesis: 1, 1
- 4-hydroxybenzoate biosynthesis II (bacteria): 1, 1
- bacilysin biosynthesis: 1, 1
- L-tyrosine biosynthesis II: 1, 1
- L-tyrosine biosynthesis III: 1, 1
- L-phenylalanine biosynthesis II: 1, 1
- cardenolide biosynthesis: 1, 1
- cannabinoid biosynthesis: 1, 2
- methanol oxidation to formaldehyde IV: 1, 2
- tunicamycin biosynthesis: 1, 1
- (8E,10E)-dodeca-8,10-dienol biosynthesis: 1, 1
- L-proline degradation: 1, 2
- ethylene biosynthesis II (microbes): 1, 2
- phenylpropanoid biosynthesis: 1, 2
- coumarins biosynthesis (engineered): 1, 2
- suberin monomers biosynthesis: 1, 2
- phenylpropanoids methylation (ice plant): 1, 2
- scopoletin biosynthesis: 1, 2
- chlorogenic acid biosynthesis I: 1, 2
- capsaicin biosynthesis: 1, 2
- L-valine degradation II: 1, 1
- L-leucine degradation IV (Stickland reaction): 1, 1
- L-leucine degradation III: 1, 1
- L-isoleucine biosynthesis V: 1, 1
- L-isoleucine degradation II: 1, 1
- mandelate degradation I: 1, 1
- choline degradation IV: 1, 3
- glycine betaine biosynthesis III (plants): 1, 3
- glycine betaine biosynthesis II (Gram-positive bacteria): 1, 3
- superpathway of L-aspartate and L-asparagine biosynthesis: 1, 2
- L-asparagine degradation III (mammalian): 1, 2
- L-asparagine degradation I: 1, 2
- 3-hydroxy-4-methyl-anthranilate biosynthesis II: 1, 1
- 3-hydroxy-4-methyl-anthranilate biosynthesis I: 1, 1
- spermidine biosynthesis III: 1, 1
- arginine dependent acid resistance: 1, 1
- 4-hydroxy-2(1H)-quinolone biosynthesis: 1, 4
- acridone alkaloid biosynthesis: 1, 4
- adenosine nucleotides degradation III: 1, 1
- putrescine degradation IV: 1, 1
- putrescine degradation I: 1, 1
- staphyloxanthin biosynthesis: 1, 1
- acetaldehyde biosynthesis I: 1, 2
- pyruvate fermentation to ethanol II: 1, 2
- L-alanine degradation IV: 1, 1
- L-alanine degradation III: 1, 1
- L-alanine biosynthesis II: 1, 1
- ubiquinol-10 biosynthesis (eukaryotic): 1, 1
- menaquinol-8 biosynthesis: 1, 1
- adenine and adenosine salvage II: 1, 1
- fatty acid beta-oxidation I: 1, 1
- arsenate detoxification II (glutaredoxin): 1, 1
- acyl carrier protein activation: 1, 1
- mevalonate pathway III (archaea): 1, 3
- mevalonate pathway I: 1, 3
- isoprene biosynthesis II (engineered): 1, 3
- mevalonate pathway II (archaea): 1, 3
- pyruvate fermentation to (S)-acetoin: 1, 3
- pyruvate fermentation to (R)-acetoin I: 1, 3
- pyruvate fermentation to (R)-acetoin II: 1, 3
- glycine degradation (Stickland reaction): 1, 2
- ethanol degradation III: 1, 1
- cis-genanyl-CoA degradation: 1, 1
- acetate conversion to acetyl-CoA: 1, 1
- triethylamine degradation: 1, 1
- 8-amino-7-oxononanoate biosynthesis III: 1, 1
- terminal olefins biosynthesis II: 1, 1
- gentamicin biosynthesis: 1, 1
- lipoate biosynthesis and incorporation III (Bacillus): 1, 1
- lipoate biosynthesis and incorporation II: 1, 1
- paromamine biosynthesis II: 1, 1
- paromamine biosynthesis I: 1, 1
- S-methyl-5-thio-alpha-D-ribose 1-phosphate degradation II: 1, 1
- phenazine-1-carboxylate biosynthesis: 1, 2
- toluene degradation to benzoyl-CoA (anaerobic): 1, 1
- triclosan resistance: 1, 1
- di-trans,poly-cis-undecaprenyl phosphate biosynthesis: 1, 1
- octaprenyl diphosphate biosynthesis: 1, 1
- superpathway of (Kdo)2-lipid A biosynthesis: 1, 2
- trimethylamine degradation: 1, 1
- uracil degradation III: 1, 1
- isopropylamine degradation: 1, 1
- aminopropanol phosphate biosynthesis I: 1, 1
- 2,2'-dihydroxybiphenyl degradation: 1, 1
- 2,3-dihydroxybenzoate degradation: 1, 1
- catechol degradation to 2-hydroxypentadienoate II: 1, 1
- protocatechuate degradation III (para-cleavage pathway): 1, 1
- 3-chlorocatechol degradation III (meta pathway): 1, 1
- orthanilate degradation: 1, 1
- clavulanate biosynthesis: 1, 2
- plastoquinol-9 biosynthesis I: 1, 1
- vitamin E biosynthesis (tocopherols): 1, 1
- NADH repair: 1, 1
- androstenedione degradation: 1, 2
- urate conversion to allantoin I: 1, 3
- urate conversion to allantoin II: 1, 3
- phthiocerol biosynthesis: 1, 1
- palmitoleate biosynthesis II (plants and bacteria): 1, 1
- myo-inositol biosynthesis: 1, 1
- chitin degradation III (Serratia): 1, 1
- chitin degradation II (Vibrio): 1, 1
- candicidin biosynthesis: 1, 2
- methylglyoxal degradation VI: 1, 1
- methylthiopropanoate degradation I (cleavage): 1, 2
- thiosulfate oxidation I (to tetrathionate): 1, 1
- fatty acid beta-oxidation V (unsaturated, odd number, di-isomerase-dependent): 1, 1
- two-component alkanesulfonate monooxygenase: 1, 1
- arsenite oxidation I (respiratory): 1, 4
- superpathway of fatty acid biosynthesis initiation (E. coli): 1, 2
- fatty acid biosynthesis initiation II: 1, 2
- fatty acid biosynthesis (plant mitochondria): 1, 1
- traumatin and (Z)-3-hexen-1-yl acetate biosynthesis: 1, 1
- sulfoquinovosyl diacylglycerol biosynthesis: 1, 1
- tetrathionate reduction I (to thiosulfate): 1, 1
- gondoate biosynthesis (anaerobic): 1, 1
- glycine biosynthesis II: 1, 1
- mannosylglycerate biosynthesis I: 1, 1
- hydrogen production VI: 1, 2
- hydrogen production VIII: 1, 2
- L-glutamate degradation VII (to butanoate): 1, 2
- hydrogen production III: 1, 2
- L-pipecolate biosynthesis: 1, 1
- cellulose and hemicellulose degradation (cellulolosome): 1, 1
- triacylglycerol degradation: 1, 1
- methanofuran biosynthesis: 1, 1
- protocatechuate degradation II (ortho-cleavage pathway): 1, 1
- catechol degradation to beta-ketoadipate: 1, 1
- thioredoxin pathway: 1, 1
- gallate biosynthesis: 1, 1
- quinate degradation II: 1, 1
- quinate degradation I: 1, 1
- D-galactarate degradation II: 1, 1
- D-glucarate degradation II: 1, 1
- D-glucuronate degradation II: 1, 1
- D-galacturonate degradation II: 1, 1
- D-arabinose degradation III: 1, 1
- trans-4-hydroxy-L-proline degradation II: 1, 1
- phosphatidylcholine biosynthesis VI: 1, 1
- NAD salvage pathway IV (from nicotinamide riboside): 1, 1
- NAD biosynthesis III (from nicotinamide): 1, 1
- xanthan biosynthesis: 1, 1
- 2-oxobutanoate degradation I: 1, 1
- 2-aminoethylphosphonate degradation II: 1, 1
- guanosine nucleotides degradation I: 1, 1
- gliotoxin biosynthesis: 1, 2
- plastoquinol-9 biosynthesis II: 1, 1
- ubiquinol-9 biosynthesis (prokaryotic): 1, 1
- ubiquinol-9 biosynthesis (eukaryotic): 1, 1
- glutathione degradation (DUG pathway - yeast): 1, 3
- limonene degradation III (to perillate): 1, 9
- 8-amino-7-oxononanoate biosynthesis II: 1, 1
- cis-zeatin biosynthesis: 1, 1
- L-asparagine biosynthesis III (tRNA-dependent): 1, 2
- 3-oxoadipate degradation: 1, 1
- phosphatidylcholine biosynthesis V: 1, 1
- glycerol-3-phosphate to cytochrome bo oxidase electron transfer: 1, 4
- D-lactate to cytochrome bo oxidase electron transfer: 1, 4
- pyruvate to cytochrome bo oxidase electron transfer: 1, 4
- staurosporine biosynthesis: 1, 1
- gallate degradation II: 1, 1
- L-homomethionine biosynthesis: 1, 1
- 2-hydroxyparaconate and itatartarate biosynthesis: 1, 1
- phosphopantothenate biosynthesis III (archaebacteria): 1, 1
- L-lysine biosynthesis IV: 1, 5
- fructose degradation: 1, 1
- ascorbate recycling (cytosolic): 1, 1
- ascorbate glutathione cycle: 1, 1
- butanol and isobutanol biosynthesis (engineered): 1, 1
- 2,4,5-trichlorophenoxyacetate degradation: 1, 1
- arsenate detoxification III (mycothiol): 1, 1
- superpathway of glycolysis, pyruvate dehydrogenase, TCA, and glyoxylate bypass: 1, 5
- L-glutamine degradation II: 1, 3
- L-glutamate biosynthesis I: 1, 3
- oxalate degradation VI: 1, 2
- oxalate degradation III: 1, 2
- formate oxidation to CO2: 1, 2
- ATP biosynthesis: 1, 6
- mycolyl-arabinogalactan-peptidoglycan complex biosynthesis: 1, 1
- adenosylcobalamin salvage from cobalamin: 1, 1
- cobalamin salvage (eukaryotic): 1, 1
- long chain fatty acid ester synthesis (engineered): 1, 1
- 5-methylbenzimidazolyl adenosylcobamide biosynthesis from adenosylcobinamide-GDP: 1, 1
- 5-methoxybenzimidazolyl adenosylcobamide biosynthesis from adenosylcobinamide-GDP: 1, 1
- methyl ketone biosynthesis (engineered): 1, 1
- fatty acid beta-oxidation (peroxisome, yeast): 1, 1
- fatty acid beta-oxidation VI (peroxisome): 1, 1
- fatty acid beta-oxidation II (peroxisome): 1, 1
- L-tryptophan degradation XII (Geobacillus): 1, 1
- alcaligin biosynthesis: 1, 1
- putrebactin biosynthesis: 1, 1
- tabtoxinine-beta-lactam biosynthesis: 1, 1
- D-malate degradation: 1, 1
- L-malate degradation II: 1, 1
- L-carnitine degradation III: 1, 1
- lauryl-hydroxychlorobactene glucoside biosynthesis: 1, 1
- fermentation to 2-methylbutanoate: 1, 1
- UDP-N-acetyl-alpha-D-galactosaminuronate biosynthesis: 1, 1
- UDP-2,3-diacetamido-2,3-dideoxy-alpha-D-mannuronate biosynthesis: 1, 1
- glycerol-3-phosphate to fumarate electron transfer: 1, 4
- hydrogen to fumarate electron transfer: 1, 4
- nitrate reduction IX (dissimilatory): 1, 2
- nitrate reduction III (dissimilatory): 1, 2
- glycerol-3-phosphate shuttle: 1, 1
- penicillin G and penicillin V biosynthesis: 1, 1
- phenylacetate degradation II (anaerobic): 1, 1
- L-phenylalanine degradation IV (mammalian, via side chain): 1, 1
- phosphatidylglycerol degradation: 1, 1
- NADH to hydrogen peroxide electron transfer: 1, 1
- NADH to trimethylamine N-oxide electron transfer: 1, 1
- NADH to dimethyl sulfoxide electron transfer: 1, 1
- nitrate reduction I (denitrification): 1, 1
- nitrate reduction VII (denitrification): 1, 1
- pyruvate to cytochrome bd oxidase electron transfer: 1, 3
- gentisate degradation I: 1, 1
- 5-nitroanthranilate degradation: 1, 1
- indolmycin biosynthesis: 1, 2
- indole-3-acetate biosynthesis I: 1, 2
- glucose degradation (oxidative): 1, 1
- L-ascorbate biosynthesis VI (engineered pathway): 1, 1
- roseoflavin biosynthesis: 1, 1
- oleandomycin activation/inactivation: 1, 4
- glyphosate degradation II: 1, 1
- glyphosate degradation I: 1, 1
- D-xylose degradation I: 1, 1
- D-arabitol degradation: 1, 1
- xanthine and xanthosine salvage: 1, 1
- benzoyl-CoA degradation III (anaerobic): 1, 1
- L-lysine degradation III: 1, 2
- allantoin degradation to ureidoglycolate II (ammonia producing): 1, 1
- allantoin degradation to glyoxylate II: 1, 1
- heme b biosynthesis IV (Gram-positive bacteria): 1, 1
- allantoin degradation to glyoxylate III: 1, 1
- allantoin degradation to glyoxylate I: 1, 1
- urea degradation II: 1, 3
- 6-gingerol analog biosynthesis (engineered): 1, 1
- octane oxidation: 1, 1
- pyrimidine nucleobases salvage I: 1, 1
- teichuronic acid biosynthesis (B. subtilis 168): 1, 2
- UDP-alpha-D-glucuronate biosynthesis (from UDP-glucose): 1, 2
- poly(3-O-beta-D-glucopyranosyl-N-acetylgalactosamine 1-phosphate) wall teichoic acid biosynthesis: 1, 1
- poly(ribitol phosphate) wall teichoic acid biosynthesis II (S. aureus): 1, 1
- poly(glycerol phosphate) wall teichoic acid biosynthesis: 1, 1
- 3-methylthiopropanoate biosynthesis: 1, 1
- rosmarinic acid biosynthesis I: 1, 1
- L-tyrosine degradation V (Stickland reaction): 1, 1
- 4-hydroxybenzoate biosynthesis I (eukaryotes): 1, 1
- (S)-reticuline biosynthesis I: 1, 1
- atromentin biosynthesis: 1, 1
- L-tyrosine degradation IV (to 4-methylphenol): 1, 1
- L-tyrosine degradation III: 1, 1
- 4-hydroxyphenylpyruvate biosynthesis: 1, 1
- L-tyrosine degradation II: 1, 1
- propane degradation II: 1, 3
- propane degradation I: 1, 3
- rhizobactin 1021 biosynthesis: 1, 1
- baumannoferrin biosynthesis: 1, 1
- pyoverdine I biosynthesis: 1, 1
- 2,5-xylenol and 3,5-xylenol degradation: 1, 1
- rutin degradation: 1, 2
- sucrose degradation V (sucrose alpha-glucosidase): 1, 1
- (S)-propane-1,2-diol degradation: 1, 1
- photosynthesis light reactions: 1, 1
- PRPP biosynthesis: 1, 1
- L-threonine biosynthesis: 1, 1
- glycine biosynthesis IV: 1, 1
- thiosulfate disproportionation IV (rhodanese): 1, 1
- acyl-CoA hydrolysis: 1, 1
- thiamine diphosphate biosynthesis IV (eukaryotes): 1, 2
- thiamine salvage I: 1, 1
- thiamine diphosphate biosynthesis I (E. coli): 1, 1
- thiamine diphosphate biosynthesis II (Bacillus): 1, 1
- L-phenylalanine biosynthesis III (cytosolic, plants): 1, 1
- mycobacterial sulfolipid biosynthesis: 1, 1
- dimycocerosyl triglycosyl phenolphthiocerol biosynthesis: 1, 1
- galactitol degradation: 1, 1
- lactose and galactose degradation I: 1, 1
- ethylene biosynthesis III (microbes): 1, 2
- glycogen biosynthesis III (from alpha-maltose 1-phosphate): 1, 2
- D-galactose degradation I (Leloir pathway): 1, 2
- D-galactose degradation V (Leloir pathway): 1, 2
- glycogen degradation II: 1, 2
- starch degradation III: 1, 2
- starch degradation V: 1, 2
- glycogen biosynthesis I (from ADP-D-Glucose): 1, 2
- dissimilatory sulfate reduction II (to thiosulfate): 1, 4
- dissimilatory sulfate reduction I (to hydrogen sufide)): 1, 4
- assimilatory sulfate reduction III: 1, 4
- sulfate activation for sulfonation: 1, 4
- sulfite oxidation III: 1, 4
- N-methylpyrrolidone degradation: 1, 1
- pyruvate fermentation to acetate VI: 1, 2
- sulfolactate degradation II: 1, 1
- sulfoacetaldehyde degradation I: 1, 1
- D-sorbitol biosynthesis I: 1, 2
- sucrose biosynthesis III: 1, 2
- spermidine biosynthesis I: 1, 1
- spermine and spermidine degradation I: 1, 1
- CO2 fixation into oxaloacetate (anaplerotic): 1, 1
- pentachlorophenol degradation: 1, 1
- superpathway of coenzyme A biosynthesis III (mammals): 1, 1
- phosphopantothenate biosynthesis II: 1, 1
- oxalate biosynthesis: 1, 1
- D-cycloserine biosynthesis: 1, 1
- seleno-amino acid biosynthesis (plants): 1, 1
- L-citrulline degradation: 1, 1
- creatinine degradation II: 1, 4
- 2'-deoxymugineic acid phytosiderophore biosynthesis: 1, 1
- S-adenosyl-L-methionine biosynthesis: 1, 1
- ethylene biosynthesis I (plants): 1, 1
- L-methionine degradation I (to L-homocysteine): 1, 1
- aliphatic glucosinolate biosynthesis, side chain elongation cycle: 1, 1
- NAD salvage pathway V (PNC V cycle): 1, 1
- NAD salvage pathway I (PNC VI cycle): 1, 1
- Kdo8N transfer to lipid IVA: 1, 1
- myo-inositol degradation II: 1, 1
- myo-, chiro- and scyllo-inositol degradation: 1, 1
- S-methyl-L-methionine cycle: 1, 2
- kanosamine biosynthesis II: 1, 1
- S-methyl-5'-thioadenosine degradation IV: 1, 1
- ferrichrome A biosynthesis: 1, 1
- 3-hydroxy-L-homotyrosine biosynthesis: 1, 2
- mannitol biosynthesis: 1, 1
- D-mannose degradation: 1, 1
- mannitol degradation II: 1, 1
- L-arabinose degradation IV: 1, 1
- L-aspartate degradation II: 1, 1
- L-lysine degradation I: 1, 1
- lupanine biosynthesis: 1, 1
- aminopropylcadaverine biosynthesis: 1, 1